Heavy Metal Tolerance in an organism or community that the file does not name
Subsystem of 790_or_mb1_mdr_rdr_dp_mb2_lib_bz_fix (JorgeAEP/JorgeEspejel_MasterThesis), a genome-scale metabolic model of an organism or community that the file does not name. It holds 6 reactions and 5 genes.
The model file names no subsystems; reactions are grouped by the subsystem or pathway that their identifiers have in BiGG, VMH, KEGG or MetaCyc, so a group may be only a fragment of its pathway.

1. Arsenite transporter via proton antiport  periplasm (ASO3t2pp)
   Arsenite [cytosol] + H+ [periplasm] => Arsenite [periplasm] + H+ [cytosol]
   Genes: COMOFD_01996

2. Cadmium  Cd2  transport out via proton antiport  cytosolexternal (CD2t5)
   Cadmium [cytosol] + H+ [periplasm] => Cadmium [extracellular space] + H+ [cytosol]
   Genes: COMOFD_03395 and COMOFD_03396 and COMOFD_03397

3. Cadmium  Cd2  transport out via proton antiport  periplasmexternal (CD2t6)
   Cadmium [periplasm] + H+ [periplasm] => Cadmium [extracellular space] + H+ [cytosol]
   Genes: COMOFD_03395 and COMOFD_03396 and COMOFD_03397

4. Copper  Cu2  transport out via proton antiport  periplasm (CU2t4pp)
   Copper [cytosol] + H+ [periplasm] + Potassium [periplasm] => Copper [periplasm] + H+ [cytosol] + Potassium [cytosol]
   Genes: COMOFD_02360

5. Zinc  Zn2  transport out via proton antiport  cytosolexternal (ZN2t5)
   H+ [periplasm] + Zinc [cytosol] => H+ [cytosol] + Zinc [extracellular space]
   Genes: COMOFD_03395 and COMOFD_03396 and COMOFD_03397

6. Zinc  Zn2  transport out via proton antiport  periplasmexternal (ZN2t6)
   H+ [periplasm] + Zinc [periplasm] => H+ [cytosol] + Zinc [extracellular space]
   Genes: COMOFD_03395 and COMOFD_03396 and COMOFD_03397

Genes: COMOFD_01996, COMOFD_03395, COMOFD_03396, COMOFD_03397, COMOFD_02360